Terpenoid backbone biosynthesis in Mycoplasma parvum str. Indiana
Subsystem of KBase model GCF_000477415.1, a genome-scale metabolic model of Mycoplasma parvum str. Indiana. It holds 10 reactions.
The model file names no subsystems; reactions are grouped by the subsystem or pathway that their identifiers have in BiGG, VMH, KEGG or MetaCyc, so a group may be only a fragment of its pathway.

reaction | equation | compartment | EC | gene rule | PMID
rxn03958_c0: 1-Deoxy-D-xylulose-5-phosphate isomeroreductase | NADPH + H+ + 1-deoxy-D-xylulose5-phosphate -> NADP + 2-C-methyl-D-erythritol4-phosphate | cytosol | 1.1.1.267 | - | -
rxn03907_c0: CTP: 2-C-Methyl-D-erythritol 4-phosphate cytidylyltransferase | CTP + 2-C-methyl-D-erythritol4-phosphate -> PPi + 4--cytidine5-diphospho-2-C-methyl-D-erythritol | cytosol | 2.7.7.60 | - | -
rxn03908_c0: ATP:4-(Cytidine 5'-diphospho)-2-C-methyl-D-erythritol 2-phosphotransferase | ATP + 4--cytidine5-diphospho-2-C-methyl-D-erythritol -> ADP + H+ + 2-phospho-4--cytidine5-diphospho-2-C-methyl-D-erythritol | cytosol | 2.7.1.148 | - | -
rxn03910_c0: 2-Phospho-4-(cytidine 5'-diphospho)-2-C-methyl-D-erythritol CMP-lyase (cyclizing) | 2-phospho-4--cytidine5-diphospho-2-C-methyl-D-erythritol -> CMP + 2-C-methyl-D-erythritol2-4-cyclodiphosphate | cytosol | 4.6.1.12 | - | -
rxn04996_c0: dimethyallyl diphosphate:NADP+ oxidoreductase | NADPH + H+ + 1-Hydroxy-2-methyl-2-butenyl 4-diphosphate -> H2O + NADP + DMAPP | cytosol | 1.17.1.2 | - | -
rxn01213_c0: Dimethylallyl-diphosphate:isopentenyl-diphosphate | Isopentenyldiphosphate + DMAPP -> PPi + H+ + Geranyldiphosphate | cytosol | 2.5.1.1 | - | -
rxn01466_c0: Geranyl-diphosphate:isopentenyl-diphosphate geranyltrans-transferase | Isopentenyldiphosphate + Geranyldiphosphate -> PPi + H+ + Farnesyldiphosphate | cytosol | 2.5.1.10 | - | -
rxn13477_c0: (2E,6E)-farnesyl-diphosphate:isopentenyl-diphosphate farnesyltranstransferase (adding 3 isopentenyl units) | 3 Isopentenyldiphosphate + Farnesyldiphosphate -> 3 PPi + 3 H+ + all-trans-Hexaprenyl diphosphate | cytosol | 2.5.1.83 | - | -
rxn09345_c0: Undecaprenyl diphosphate synthase | 8 Isopentenyldiphosphate + Farnesyldiphosphate -> 8 PPi + 8 H+ + Bactoprenyl diphosphate | cytosol | 2.5.1.31 | - | -
rxn08756_c0: isopentenyl-diphosphate:NAD+ oxidoreductase | NADH + H+ + 1-Hydroxy-2-methyl-2-butenyl 4-diphosphate -> H2O + NAD + Isopentenyldiphosphate | cytosol | 1.17.1.2 | - | -